Nucleotide metabolism - Sebaldella termitidis
KEGG pathway str01232
Organism: Sebaldella termitidis (Prokaryotes > Bacteria > Fusobacteriota > Sebaldella)
The steps and any description are KEGG's general ones. This genome's genes are matched to them by orthology.
Class: Pathway map

Deoxyribonucleotide biosynthesis, ADP/GDP/CDP/UDP => dATP/dGTP/dCTP/dUTP (module M00053, complete in this genome):
1. ADP => dADP. dADP + Thioredoxin disulfide + H2O <=> Thioredoxin + ADP (R02017, EC 1.17.4.1). Catalysed by ribonucleoside-diphosphate reductase alpha chain: Sterm_2765; ribonucleoside-diphosphate reductase beta chain: Sterm_2764.
2. dADP <=> dATP. ATP + dADP <=> ADP + dATP (R01137, EC 2.7.4.6). Catalysed by nucleoside-diphosphate kinase: Sterm_1181.
3. New starting compound: GDP => dGDP. dGDP + Thioredoxin disulfide + H2O <=> GDP + Thioredoxin (R02019, EC 1.17.4.1). Catalysed by ribonucleoside-diphosphate reductase alpha chain: Sterm_2765; ribonucleoside-diphosphate reductase beta chain: Sterm_2764.
4. dGDP <=> dGTP. ATP + dGDP <=> ADP + dGTP (R01857, EC 2.7.4.6). Catalysed by nucleoside-diphosphate kinase: Sterm_1181.
5. New starting compound: CDP => dCDP. dCDP + Thioredoxin disulfide + H2O <=> Thioredoxin + CDP (R02024, EC 1.17.4.1). Catalysed by ribonucleoside-diphosphate reductase alpha chain: Sterm_2765; ribonucleoside-diphosphate reductase beta chain: Sterm_2764.
6. dCDP <=> dCTP. ATP + dCDP <=> ADP + dCTP (R02326, EC 2.7.4.6). Catalysed by nucleoside-diphosphate kinase: Sterm_1181.
7. New starting compound: UDP <=> dUDP. dUDP + Thioredoxin disulfide + H2O <=> Thioredoxin + UDP (R02018, EC 1.17.4.1). Catalysed by ribonucleoside-diphosphate reductase alpha chain: Sterm_2765; ribonucleoside-diphosphate reductase beta chain: Sterm_2764.
8. dUDP <=> dUTP. ATP + dUDP <=> ADP + dUTP (R02331, EC 2.7.4.6). Catalysed by nucleoside-diphosphate kinase: Sterm_1181.

Pyrimidine deoxyribonucleotide biosynthesis, UDP => dTTP (module M00938, complete in this genome):
1. UDP <=> dUDP. Reaction R02018 (Sterm_2765, Sterm_2764), as in step 7 of module M00053.
2. dUDP <=> dUTP. Reaction R02331 (Sterm_1181), as in step 8 of module M00053.
3. dUTP => dUMP. dUTP + H2O <=> dUMP + Diphosphate (R02100, EC 3.6.1.23). Catalysed by dUTP diphosphatase: Sterm_2731.
4. dUMP => dTMP. dUMP + 5,10-Methylenetetrahydrofolate <=> Dihydrofolate + dTMP (R02101, EC 2.1.1.45). Catalysed by thymidylate synthase: Sterm_1609.
5. dTMP => dTDP. ATP + dTMP <=> ADP + dTDP (R02094, EC 2.7.4.9). Catalysed by dTMP kinase: Sterm_0024.
6. dTDP <=> dTTP. ATP + dTDP <=> ADP + dTTP (R02093, EC 2.7.4.6). Catalysed by nucleoside-diphosphate kinase: Sterm_1181.

Guanine ribonucleotide biosynthesis, IMP => GDP,GTP (module M00050, complete in this genome):
1. IMP => Xanthosine 5'-phosphate. IMP + NAD+ + H2O <=> Xanthosine 5'-phosphate + NADH + H+ (R01130, EC 1.1.1.205). Catalysed by IMP dehydrogenase: Sterm_1556.
2. Xanthosine 5'-phosphate => GMP. ATP + Xanthosine 5'-phosphate + Ammonia <=> AMP + Diphosphate + GMP (R01230, EC 6.3.5.2). Catalysed by GMP synthase (glutamine-hydrolysing): Sterm_1557. Alternatively: ATP + Xanthosine 5'-phosphate + L-Glutamine + H2O <=> AMP + Diphosphate + GMP + L-Glutamate (R01231, EC 6.3.5.2). Catalysed by GMP synthase (glutamine-hydrolysing): Sterm_1557.
3. GMP <=> GDP. ATP + GMP <=> ADP + GDP (R00332, EC 2.7.4.8). Catalysed by guanylate kinase: Sterm_2946.
4. GDP <=> GTP. ATP + GDP <=> ADP + GTP (R00330, EC 2.7.4.6). Catalysed by nucleoside-diphosphate kinase: Sterm_1181.

Pyrimidine ribonucleotide biosynthesis, UMP => UDP/UTP,CDP/CTP (module M00052, complete in this genome):
1. UMP <=> UDP. ATP + UMP <=> ADP + UDP (R00158, EC 2.7.4.22). Catalysed by uridylate kinase: Sterm_0078.
2. UDP <=> UTP. ATP + UDP <=> ADP + UTP (R00156, EC 2.7.4.6). Catalysed by nucleoside-diphosphate kinase: Sterm_1181.
3. UTP => CTP. ATP + UTP + Ammonia <=> ADP + Orthophosphate + CTP (R00571, EC 6.3.4.2). Catalysed by CTP synthase: Sterm_2035. Alternatively: ATP + UTP + L-Glutamine + H2O <=> ADP + Orthophosphate + CTP + L-Glutamate (R00573, EC 6.3.4.2). Catalysed by CTP synthase: Sterm_2035.
4. CTP <=> CDP. ATP + CDP <=> ADP + CTP (R00570, EC 2.7.4.6). Catalysed by nucleoside-diphosphate kinase: Sterm_1181.

Adenine ribonucleotide biosynthesis, IMP => ADP,ATP (module M00049, complete in this genome):
1. IMP => N6-(1,2-Dicarboxyethyl)-AMP. GTP + IMP + L-Aspartate <=> GDP + Orthophosphate + N6-(1,2-Dicarboxyethyl)-AMP (R01135, EC 6.3.4.4). Catalysed by adenylosuccinate synthase: Sterm_2149.
2. N6-(1,2-Dicarboxyethyl)-AMP => AMP. N6-(1,2-Dicarboxyethyl)-AMP <=> Fumarate + AMP (R01083, EC 4.3.2.2). Catalysed by adenylosuccinate lyase: Sterm_2150.
3. AMP <=> ADP. ATP + AMP <=> 2 ADP (R00127, EC 2.7.4.3). Catalysed by adenylate kinase: Sterm_3974.
4. ADP <=> ATP. ATP + NDP <=> ADP + Nucleoside triphosphate (R00331, EC 2.7.4.6). Catalysed by nucleoside-diphosphate kinase: Sterm_1181.

Adenine ribonucleotide degradation, AMP => Urate (module M00958, partly present):
1. AMP => IMP. Reaction R00181. No gene is listed for this step.
2. IMP => Inosine. IMP + H2O <=> Inosine + Orthophosphate (R01126, EC 3.1.3.5). Catalysed by 5'/3'-nucleotidase: Sterm_2692; 5'-nucleotidase / UDP-sugar diphosphatase: Sterm_0320, Sterm_0349.
3. From the substrate of step 1: AMP => Adenosine. AMP + H2O <=> Adenosine + Orthophosphate (R00183, EC 3.1.3.5). Catalysed by 5'/3'-nucleotidase: Sterm_2692; 5'-nucleotidase / UDP-sugar diphosphatase: Sterm_0320, Sterm_0349.
4. Adenosine => Inosine. Adenosine + H2O <=> Inosine + Ammonia (R01560, EC 3.5.4.4). Catalysed by purine-nucleoside/S-methyl-5'-thioadenosine phosphorylase / adenosine deaminase: Sterm_2437.
5. Inosine <=> Hypoxanthine. Inosine + Orthophosphate <=> Hypoxanthine + alpha-D-Ribose 1-phosphate (R01863, EC 2.4.2.1). Catalysed by purine-nucleoside phosphorylase: Sterm_1783; purine-nucleoside phosphorylase: Sterm_1793; purine-nucleoside/S-methyl-5'-thioadenosine phosphorylase / adenosine deaminase: Sterm_2437.
6. Hypoxanthine => Xanthine. Hypoxanthine + NAD+ + H2O <=> Xanthine + NADH + H+ (R01768, EC 1.17.1.4). Catalysed by xanthine dehydrogenase molybdenum-binding subunit: Sterm_2681; xanthine dehydrogenase FAD-binding subunit: Sterm_2680.
7. Xanthine => Urate. Xanthine + NAD+ + H2O <=> Urate + NADH + H+ (R02103, EC 1.17.1.4). Catalysed by xanthine dehydrogenase molybdenum-binding subunit: Sterm_2681; xanthine dehydrogenase FAD-binding subunit: Sterm_2680.

Guanine ribonucleotide degradation, GMP => Urate (module M00959, partly present):
1. GMP => Guanosine. GMP + H2O <=> Guanosine + Orthophosphate (R01227, EC 3.1.3.5). Catalysed by 5'/3'-nucleotidase: Sterm_2692; 5'-nucleotidase / UDP-sugar diphosphatase: Sterm_0320, Sterm_0349.
2. Guanosine <=> Guanine. Guanosine + Orthophosphate <=> Guanine + alpha-D-Ribose 1-phosphate (R02147, EC 2.4.2.1). Catalysed by purine-nucleoside phosphorylase: Sterm_1783; purine-nucleoside phosphorylase: Sterm_1793; purine-nucleoside/S-methyl-5'-thioadenosine phosphorylase / adenosine deaminase: Sterm_2437.
3. Guanine => Xanthine. Guanine + H2O <=> Xanthine + Ammonia (R01676, EC 3.5.4.3). Catalysed by guanine deaminase: Sterm_0591.
4. Xanthine => Urate. Reaction R02103 (Sterm_2681, Sterm_2680), as in step 7 of module M00958.

Further reactions:
  Adenine <=> AMP. AMP + Diphosphate <=> Adenine + 5-Phospho-alpha-D-ribose 1-diphosphate (R00190, EC 2.4.2.7). Catalysed by adenine phosphoribosyltransferase: Sterm_1185.
  Adenine => Hypoxanthine. Adenine + H2O <=> Hypoxanthine + Ammonia (R01244, EC 3.5.4.2). Catalysed by adenine deaminase: Sterm_1555.
  Hypoxanthine => IMP. IMP + Diphosphate <=> Hypoxanthine + 5-Phospho-alpha-D-ribose 1-diphosphate (R01132, EC 2.4.2.8). Catalysed by hypoxanthine phosphoribosyltransferase: Sterm_2046, Sterm_2148.
  dGTP => Deoxyguanosine. dGTP + H2O <=> Deoxyguanosine + Triphosphate (R01856, EC 3.1.5.1). Catalysed by dGTPase: Sterm_1742, Sterm_3961.
  dGMP => Deoxyguanosine. dGMP + H2O <=> Deoxyguanosine + Orthophosphate (R01968, EC 3.1.3.5). Catalysed by 5'/3'-nucleotidase: Sterm_2692; 5'-nucleotidase / UDP-sugar diphosphatase: Sterm_0320, Sterm_0349.
  Deoxyguanosine <=> Guanine. Deoxyguanosine + Orthophosphate <=> Guanine + 2-Deoxy-D-ribose 1-phosphate (R01969, EC 2.4.2.1). Catalysed by purine-nucleoside phosphorylase: Sterm_1783; purine-nucleoside phosphorylase: Sterm_1793.
  Guanine => GMP. GMP + Diphosphate <=> Guanine + 5-Phospho-alpha-D-ribose 1-diphosphate (R01229, EC 2.4.2.22, 2.4.2.8). Catalysed by hypoxanthine phosphoribosyltransferase: Sterm_2046, Sterm_2148; xanthine phosphoribosyltransferase: Sterm_2755.
  dGMP <=> dGDP. ATP + dGMP <=> ADP + dGDP (R02090, EC 2.7.4.8). Catalysed by guanylate kinase: Sterm_2946.
  Cytosine => Uracil. Cytosine + H2O <=> Uracil + Ammonia (R00974, EC 3.5.4.1). Catalysed by cytosine/creatinine deaminase: Sterm_0789.
  Uracil => UMP. UMP + Diphosphate <=> Uracil + 5-Phospho-alpha-D-ribose 1-diphosphate (R00966, EC 2.4.2.9). Catalysed by uracil phosphoribosyltransferase: Sterm_0615.
  UMP => Uridine. UMP + H2O <=> Uridine + Orthophosphate (R00963, EC 3.1.3.5). Catalysed by 5'/3'-nucleotidase: Sterm_2692; 5'-nucleotidase / UDP-sugar diphosphatase: Sterm_0320, Sterm_0349.
  Uridine => UMP. ATP + Uridine <=> ADP + UMP (R00964, EC 2.7.1.48). Catalysed by uridine kinase: Sterm_3563.
  Uridine => UMP. GTP + Uridine <=> GDP + UMP (R00968, EC 2.7.1.48). Catalysed by uridine kinase: Sterm_3563.
  Uridine => Uracil. Uridine + H2O <=> Uracil + D-Ribose (R01080, EC 3.2.2.8). Catalysed by ribosylpyrimidine nucleosidase: Sterm_3626, Sterm_3734.
  Uridine <=> Uracil. Uridine + Orthophosphate <=> Uracil + alpha-D-Ribose 1-phosphate (R01876, EC 2.4.2.2, 2.4.2.3). Catalysed by pyrimidine-nucleoside phosphorylase: Sterm_1789; uridine phosphorylase: Sterm_0544, Sterm_0754.
  CMP => Cytidine. CMP + H2O <=> Cytidine + Orthophosphate (R00511, EC 3.1.3.5). Catalysed by 5'/3'-nucleotidase: Sterm_2692; 5'-nucleotidase / UDP-sugar diphosphatase: Sterm_0320, Sterm_0349.
  Cytidine => CMP. ATP + Cytidine <=> ADP + CMP (R00513, EC 2.7.1.48). Catalysed by uridine kinase: Sterm_3563.
  CMP <=> CDP. ATP + CMP <=> ADP + CDP (R00512, EC 2.7.4.25). Catalysed by CMP/dCMP kinase: Sterm_2690.
  Cytidine => CMP. GTP + Cytidine <=> GDP + CMP (R00517, EC 2.7.1.48). Catalysed by uridine kinase: Sterm_3563.
  Cytidine => Uridine. Cytidine + H2O <=> Uridine + Ammonia (R01878, EC 3.5.4.5). Catalysed by cytidine deaminase: Sterm_1794.
  Cytidine => Cytosine. Cytidine + H2O <=> Cytosine + D-Ribose (R02137, EC 3.2.2.8). Catalysed by ribosylpyrimidine nucleosidase: Sterm_3626, Sterm_3734.
  Cytidine <=> Cytosine. Cytidine + Orthophosphate <=> Cytosine + alpha-D-Ribose 1-phosphate (R02296, EC 2.4.2.2). Catalysed by pyrimidine-nucleoside phosphorylase: Sterm_1789.
  dCMP => dUMP. dCMP + H2O <=> dUMP + Ammonia (R01663, EC 3.5.4.12). Catalysed by dCMP deaminase: Sterm_2482.
  dUMP => dUDP. ATP + dUMP <=> ADP + dUDP (R02098, EC 2.7.4.9). Catalysed by dTMP kinase: Sterm_0024.
  dUMP => Deoxyuridine. dUMP + H2O <=> Deoxyuridine + Orthophosphate (R02102, EC 3.1.3.5). Catalysed by 5'/3'-nucleotidase: Sterm_2692; 5'-nucleotidase / UDP-sugar diphosphatase: Sterm_0320, Sterm_0349.
  Deoxyuridine => dUMP. ATP + Deoxyuridine <=> ADP + dUMP (R02099, EC 2.7.1.21). Catalysed by thymidine kinase: Sterm_3065.
  dCMP => Deoxycytidine. dCMP + H2O <=> Deoxycytidine + Orthophosphate (R01664, EC 3.1.3.5). Catalysed by 5'/3'-nucleotidase: Sterm_2692; 5'-nucleotidase / UDP-sugar diphosphatase: Sterm_0320, Sterm_0349.
  dCMP <=> dCDP. ATP + dCMP <=> ADP + dCDP (R01665, EC 2.7.4.25). Catalysed by CMP/dCMP kinase: Sterm_2690.
  Deoxycytidine => Deoxyuridine. Deoxycytidine + H2O <=> Deoxyuridine + Ammonia (R02485, EC 3.5.4.5). Catalysed by cytidine deaminase: Sterm_1794.
  dTMP => Thymidine. dTMP + H2O <=> Thymidine + Orthophosphate (R01569, EC 3.1.3.5). Catalysed by 5'/3'-nucleotidase: Sterm_2692; 5'-nucleotidase / UDP-sugar diphosphatase: Sterm_0320, Sterm_0349.
  Thymidine => dTMP. ATP + Thymidine <=> ADP + dTMP (R01567, EC 2.7.1.21). Catalysed by thymidine kinase: Sterm_3065.
  Thymidine <=> Thymine. Thymidine + Orthophosphate <=> Thymine + 2-Deoxy-D-ribose 1-phosphate (R01570, EC 2.4.2.2). Catalysed by pyrimidine-nucleoside phosphorylase: Sterm_1789.
  Adenosine <=> Adenine. Adenosine + Orthophosphate <=> Adenine + alpha-D-Ribose 1-phosphate (R01561, EC 2.4.2.1). Catalysed by purine-nucleoside phosphorylase: Sterm_1783; purine-nucleoside phosphorylase: Sterm_1793; purine-nucleoside/S-methyl-5'-thioadenosine phosphorylase / adenosine deaminase: Sterm_2437.
  Xanthine => Xanthosine 5'-phosphate. Xanthosine 5'-phosphate + Diphosphate <=> Xanthine + 5-Phospho-alpha-D-ribose 1-diphosphate (R02142, EC 2.4.2.22, 2.4.2.8). Catalysed by hypoxanthine phosphoribosyltransferase: Sterm_2046, Sterm_2148; xanthine phosphoribosyltransferase: Sterm_2755.
  Xanthosine 5'-phosphate => Xanthosine. Xanthosine 5'-phosphate + H2O <=> Xanthosine + Orthophosphate (R02719, EC 3.1.3.5). Catalysed by 5'/3'-nucleotidase: Sterm_2692; 5'-nucleotidase / UDP-sugar diphosphatase: Sterm_0320, Sterm_0349.
  Xanthosine <=> Xanthine. Xanthosine + Orthophosphate <=> Xanthine + alpha-D-Ribose 1-phosphate (R02297, EC 2.4.2.1). Catalysed by purine-nucleoside phosphorylase: Sterm_1783; purine-nucleoside phosphorylase: Sterm_1793.
  ATP => dATP. ATP + Formate <=> dATP + CO2 + H2O (R11634, EC 1.1.98.6). Catalysed by ribonucleoside-triphosphate reductase (formate): Sterm_3590.
  GTP => dGTP. GTP + Formate <=> dGTP + CO2 + H2O (R11633, EC 1.1.98.6). Catalysed by ribonucleoside-triphosphate reductase (formate): Sterm_3590.
  UTP => dUTP. UTP + Formate <=> dUTP + CO2 + H2O (R11635, EC 1.1.98.6). Catalysed by ribonucleoside-triphosphate reductase (formate): Sterm_3590.
  CTP => dCTP. CTP + Formate <=> dCTP + CO2 + H2O (R11636, EC 1.1.98.6). Catalysed by ribonucleoside-triphosphate reductase (formate): Sterm_3590.
  XTP => Xanthosine 5'-phosphate. XTP + H2O <=> Xanthosine 5'-phosphate + Diphosphate (R02720, EC 3.6.1.66). Catalysed by XTP/dITP diphosphohydrolase: Sterm_2970.
  dIDP <=> dITP. ATP + dIDP <=> ADP + dITP (R03530, EC 2.7.4.6). Catalysed by nucleoside-diphosphate kinase: Sterm_1181.
  dITP => 2'-Deoxyinosine 5'-phosphate. dITP + H2O <=> 2'-Deoxyinosine 5'-phosphate + Diphosphate (R03531, EC 3.6.1.66). Catalysed by XTP/dITP diphosphohydrolase: Sterm_2970.
  2'-Deoxyinosine 5'-phosphate => Deoxyinosine. 2'-Deoxyinosine 5'-phosphate + H2O <=> Deoxyinosine + Orthophosphate (R12958, EC 3.1.3.5). Catalysed by 5'/3'-nucleotidase: Sterm_2692; 5'-nucleotidase / UDP-sugar diphosphatase: Sterm_0320, Sterm_0349.
  Deoxyinosine <=> Hypoxanthine. Deoxyinosine + Orthophosphate <=> Hypoxanthine + 2-Deoxy-D-ribose 1-phosphate (R02748, EC 2.4.2.1). Catalysed by purine-nucleoside phosphorylase: Sterm_1783; purine-nucleoside phosphorylase: Sterm_1793.
  IDP <=> ITP. ATP + IDP <=> ADP + ITP (R00722, EC 2.7.4.6). Catalysed by nucleoside-diphosphate kinase: Sterm_1181.
  dAMP <=> dADP. ATP + dAMP <=> ADP + dADP (R01547, EC 2.7.4.3). Catalysed by adenylate kinase: Sterm_3974.
  dAMP => Deoxyadenosine. dAMP + H2O <=> Deoxyadenosine + Orthophosphate (R02088, EC 3.1.3.5). Catalysed by 5'/3'-nucleotidase: Sterm_2692; 5'-nucleotidase / UDP-sugar diphosphatase: Sterm_0320, Sterm_0349.
  Deoxyadenosine <=> Adenine. Deoxyadenosine + Orthophosphate <=> Adenine + 2-Deoxy-D-ribose 1-phosphate (R02557, EC 2.4.2.1). Catalysed by purine-nucleoside phosphorylase: Sterm_1783; purine-nucleoside phosphorylase: Sterm_1793.

Modules complete in this genome:
  Adenine ribonucleotide biosynthesis, IMP => ADP,ATP (M00049)
  Guanine ribonucleotide biosynthesis, IMP => GDP,GTP (M00050)
  Pyrimidine ribonucleotide biosynthesis, UMP => UDP/UTP,CDP/CTP (M00052)
  Deoxyribonucleotide biosynthesis, ADP/GDP/CDP/UDP => dATP/dGTP/dCTP/dUTP (M00053)
  Pyrimidine deoxyribonucleotide biosynthesis, UDP => dTTP (M00938)
